Flavonoid, isoflavonoid, and polyphenol metabolism in Escherichia coli KTE46
Subsystem of AGORA2 Escherichia coli KTE46, a genome-scale metabolic model of Escherichia coli KTE46, version 2.01. It holds 23 reactions and 22 genes.

reaction | equation | compartment | EC | gene rule | PMID
S-Adenosyl-L-methionine:zymosterol C-methyltransferase | S-Adenosyl-L-methionine + zymosterol <=> S-Adenosyl-L-homocysteine + Fecosterol + proton | cytosol | - | WP_000816232.1 or A1S1_RS09070 | -
S-Adenosyl-L-methionine: Cycloartenol Methyltransferase | S-Adenosyl-L-methionine + Cycloartenol <=> 24-Methylenecycloartanol + S-Adenosyl-L-homocysteine + proton | cytosol | - | A1S1_RS09070 or WP_000816232.1 | -
S-Adenosyl-L-methionine:cytochrome-c-L-lysine N6-methyltransferase | Protein N6,N6-dimethyl-L-lysine + S-Adenosyl-L-methionine <=> Protein N6,N6,N6-trimethyl-L-lysine + S-Adenosyl-L-homocysteine | cytosol | - | A1S1_RS12110 | -
S-Adenosyl-L-methionine:calmodulin-L-lysine N6-methyltransferase | S-Adenosyl-L-methionine + Calmodulin L-lysine <=> S-Adenosyl-L-homocysteine + Calmodulin N6-methyl-L-lysine + proton | cytosol | - | A1S1_RS12110 | -
S-adenosyl-L-methionine:16-methoxy-2,3-dihydro-3-hydroxytabersonine N-methyltransferase | 16-Methoxy-2,3-dihydro-3-hydroxytabersonine + S-Adenosyl-L-methionine <=> S-Adenosyl-L-homocysteine + Deacetoxyvindoline + proton | cytosol | - | WP_001580425.1 or A1S1_RS00345 | -
S-Adenosyl-L-methionine:5,7,4-trihydroxyflavone 4-O-methyltransferase | S-Adenosyl-L-methionine + Apigenin <=> Acacetin + S-Adenosyl-L-homocysteine + proton | cytosol | - | WP_000098896.1 or A1S1_RS15145 | -
hydroxycinnamoyl-CoA:anthocyanidin 3,5-diglucoside 5-O-glucoside-6-O-hydroxycinnamoyltransferase | Caffeoyl-CoA + Pelargonidin 3,5-di-beta-D-glucoside <=> Coenzyme A + proton + Pelargonidin 3-glucoside 5-caffeoylglucoside | cytosol | - | A1S1_RS04420 | -
hydroxycinnamoyl-CoA:anthocyanidin 3,5-diglucoside 5-O-glucoside-6-O-hydroxycinnamoyltransferase | Caffeoyl-CoA + Delphinidin 3,5-diglucoside <=> Coenzyme A + Delphinidin 3-glucoside 5-caffoyl-glucoside + proton | cytosol | - | A1S1_RS04420 | -
hydroxycinnamoyl-CoA:anthocyanidin 3,5-diglucoside 5-O-glucoside-6-O-hydroxycinnamoyltransferase | 4-coumaroyl-CoA(4-) + Pelargonidin 3,5-di-beta-D-glucoside <=> Pelargonidin 3-O-beta-D-glucoside 5-O-(6-coumaroyl-beta-D-glucoside) + Coenzyme A | cytosol | - | A1S1_RS04420 | -
hydroxycinnamoyl-CoA:anthocyanidin 3,5-diglucoside 5-O-glucoside-6-O-hydroxycinnamoyltransferase | 4-coumaroyl-CoA(4-) + Delphinidin 3,5-diglucoside <=> Delphinidin 3-O-beta-D-glucoside 5-O-(6-coumaroyl-beta-D-glucoside) + Coenzyme A | cytosol | - | A1S1_RS04420 | -
hydroxycinnamoyl-CoA:anthocyanidin 3,5-diglucoside 5-O-glucoside-6-O-hydroxycinnamoyltransferase | Caffeoyl-CoA + Cyanin <=> Cyanidin 3-glucoside 5-caffeoylglucoside + Coenzyme A + proton | cytosol | - | A1S1_RS04420 | -
hydroxycinnamoyl-CoA:anthocyanidin 3,5-diglucoside 5-O-glucoside-6-O-hydroxycinnamoyltransferase | 4-coumaroyl-CoA(4-) + Cyanin <=> Cyanidin 3-O-beta-D-glucoside 5-O-(6-coumaroyl-beta-D-glucoside) + Coenzyme A | cytosol | - | A1S1_RS04420 | -
Kievitone-hydrate hydro-lyase | Kievitone hydrate <=> Water + Kievitone | cytosol | - | A1S1_RS16505 | -
4-Methylumbelliferyl-acetate acylhydrolase | 4-Methylumbelliferyl acetate + Water <=> Acetate + proton + Hymecromone | cytosol | - | WP_000801823.1 or A1S1_RS20795 | -
Malonyl-CoA:anthranilate N-malonyltransferase | anthranilate + Malonyl-CoA <=> Coenzyme A + N-Malonylanthranilate | cytosol | - | WP_001186656.1 or A1S1_RS00195 | -
(R)-mandelate:NAD+ 2-oxidoreductase | Nicotinamide adenine dinucleotide + (R)-Mandelate <=> Benzoylformate + proton + Nicotinamide adenine dinucleotide - reduced | cytosol | - | WP_000799949.1 or WP_001289157.1 or A1S1_RS05935 | -
quercetin:oxygen 2,3-oxidoreductase (decyclizing) | O2 + Quercetin <=> 2-Protocatechoylphloroglucinolcarboxylate + carbon monoxide | cytosol | - | WP_000639816.1 | -
(R)-(+)-Citronellal:NAD+ Oxidoreductase | Water + Nicotinamide adenine dinucleotide + (R)-(+)-Citronellal <=> Citronellate + 2 proton + Nicotinamide adenine dinucleotide - reduced | cytosol | - | WP_001289157.1 or A1S1_RS05935 or WP_000799949.1 | -
(S)-(-)-Citronellal:NAD+ Oxidoreductase | Water + Nicotinamide adenine dinucleotide + (S)-3,7-Dimethyloct-6-enal <=> Citronellate + 2 proton + Nicotinamide adenine dinucleotide - reduced | cytosol | - | WP_000799949.1 or A1S1_RS05935 or WP_001289157.1 | -
thiomorpholine-3-carboxylate:NADP+ 5,6-oxidoreductase | Nicotinamide adenine dinucleotide phosphate + Thiomorpholine 3-carboxylate <=> 3,4-Dehydrothiomorpholine-3-carboxylate + proton + Nicotinamide adenine dinucleotide phosphate - reduced | cytosol | - | WP_001179442.1 or WP_001028095.1 or A1S1_RS18595 | -
thiomorpholine-3-carboxylate:NAD+ 5,6-oxidoreductase | Nicotinamide adenine dinucleotide + Thiomorpholine 3-carboxylate <=> 3,4-Dehydrothiomorpholine-3-carboxylate + proton + Nicotinamide adenine dinucleotide - reduced | cytosol | - | A1S1_RS18595 or WP_001028095.1 or WP_001179442.1 | -
violaxanthin-neoxanthin isomerase (epoxide-opening) | Violaxanthin <=> Neoxanthin | cytosol | - | A1S1_RS01050 or A1S1_RS19710 | -
violaxanthin-neoxanthin isomerase (epoxide-opening) | 9-cis-Neoxanthin <=> 9-cis-Violaxanthin | cytosol | - | A1S1_RS19710 or A1S1_RS01050 | -

Genes: WP_000816232.1, A1S1_RS09070, A1S1_RS12110, A1S1_RS04420, A1S1_RS16505, WP_000801823.1, A1S1_RS20795, WP_001186656.1, A1S1_RS00195, WP_001580425.1, A1S1_RS00345, WP_000799949.1, WP_001289157.1, A1S1_RS05935, WP_000639816.1, WP_000098896.1, A1S1_RS15145, WP_001179442.1, WP_001028095.1, A1S1_RS18595, A1S1_RS01050, A1S1_RS19710